Pathway: Prodigiosin biosynthesis - Roseovarius sp. THAF27
KEGG pathway roh00333
Organism: Roseovarius sp. THAF27 (Prokaryotes > Bacteria > Alphaproteobacteria > Roseovarius)
Projected from a reference pathway through KEGG orthologs, so not all of it need apply to this organism.
Class: Metabolism > Biosynthesis of other secondary metabolites

Reactions
* Malonyl-CoA => Dodecanoyl-[acyl-carrier protein]. Malonyl-CoA + Acetyl-CoA <=> Dodecanoyl-[acyl-carrier protein] (R11671). Catalysed by 3-oxoacyl-[acyl-carrier protein] reductase: tsaC1 (FIU89_02660), fabG4 (FIU89_05145), fabG5 (FIU89_08040), fabG7 (FIU89_11970), fabG8 (FIU89_14760), fabG9 (FIU89_15270); enoyl-[acyl-carrier protein] reductase I: fabI1 (FIU89_08810), fabI2 (FIU89_13360); [acyl-carrier-protein] S-malonyltransferase: fabD (FIU89_08035).
